1316411.3 (emmamglass/PATHGENN): Exchange and demand reactions
Organism: Streptococcus sp. HSISS2
53 reactions.

Boundary reactions, extracellular, both ways: K+; L-Histidine; Na+; L-Valine; PAN; Tetrathionate; Cl-; Fe2+; Trithionate; BIOT; L-Proline; Thyminose; Folate; L-Tryptophan; L-Tyrosine; Pyridoxol; Mg; Deoxyuridine; L-Leucine; Co2+; L-Methionine; L-Phenylalanine; Sulfate; Phosphate; Sulfite; Riboflavin; L-Glutamate; Mn2+; Thiamin; Nicotinamide; Nitrate; Ca2+; Inosine; Nitrite; H+; Ubiquinol-8; H2O; D-mannose-6-phosphate; methymenaquinol 7; L-Alanine; L-Arginine; L-Asparagine; L-Aspartate; L-Cysteine; L-Glutamine; Glycine; L-Isoleucine; L-Lysine; L-Serine; L-Threonine; D-Glucose; Fe(III)dicitrate.

Boundary reactions, cytosol, leaves the system: Biomass.